Arginine and proline metabolism in an organism or community that the file does not name
Subsystem of S46_minglc_871_04-11-2021 (andreas-wagner-uzh/community-assembly-2022), a genome-scale metabolic model of an organism or community that the file does not name. It holds 14 reactions.
The model file names no subsystems; reactions are grouped by the subsystem or pathway that their identifiers have in BiGG, VMH, KEGG or MetaCyc, so a group may be only a fragment of its pathway.

- O2 + cis-4-Hydroxy-D-proline -> H2O2 + 1-Pyrroline-4-hydroxy-2-carboxylate in the cytosol. cis-4-Hydroxy-D-proline:oxygen oxidoreductase (deaminating), no gene assigned.
- H2O + NAD + N4-Acetylaminobutanal -> NADH + H+ + 4-Acetamidobutanoate in the cytosol. N4-Acetylaminobutanal:NAD+ oxidoreductase, no gene assigned.
- H2O + L-Arginine <-> NH3 + citr-L in the cytosol. L-Arginine iminohydrolase, no gene assigned.
- (2R)-2-hydroxy-4-oxopentanedioate -> Pyruvate + glx in the cytosol. D-4-Hydroxy-2-oxoglutarate glyoxylate-lyase, no gene assigned.
- H2O + Allophanate -> 2 CO2 + 2 NH3 in the cytosol. Urea-1-carboxylate amidohydrolase, no gene assigned.
- NADPH + O2 + L-Arginine + H+ -> H2O + NADP + N-(omega)-Hydroxyarginine in the cytosol. L-Arginine,NADPH:oxygen oxidoreductase (nitric-oxide-forming), no gene assigned.
- Phosphocreatine -> Phosphate + Creatinine in the cytosol. rxn05129, no gene assigned.
- FAD + trans-4-Hydroxy-L-proline -> fadh2 + 3-Hydroxy-L-1-pyrroline-5-carboxylate in the cytosol. trans-4-Hydroxy-L-proline:NAD+ oxidoreductase, no gene assigned.
- 2 H2O + NADP + 3-Hydroxy-L-1-pyrroline-5-carboxylate -> NADPH + H+ + (2S,4R)-2-amino-4-hydroxypentanedioate in the cytosol. L-1-Pyrroline-3-hydroxy-5-carboxylate:NADP+ oxidoreductase, no gene assigned.
- NAD + L-Proline -> NADH + H+ + 1-Pyrroline-2-carboxylate in the cytosol. L-proline:NAD+ 2-oxidoreductase, no gene assigned.
- L-Arginine + 4abut -> Ornithine + 4-Guanidinobutanoate in the cytosol. L-Arginine:glycine amidinotransferase, no gene assigned.
- Ornithine -> CO2 + Putrescine in the cytosol. L-Ornithine carboxy-lyase, no gene assigned.
- Ornithine <-> NH3 + L-Proline in the cytosol. L-Ornithine ammonia-lyase(cyclizing), no gene assigned.
- H2O + 4-Guanidinobutanoate <-> urea + 4abut in the cytosol. 4-Guanidinobutanoate amidinohydrolase, no gene assigned.